One subsystem of AGORA 1.03 Staphylococcus capitis QN1, a genome-scale metabolic model of Staphylococcus capitis QN1: 26 reactions and 37 genes.

1. 1-Pyrroline-4-hydroxy-2-carboxylate aminohydrolase (decyclizing)
   1-Pyrroline-4-hydroxy-2-carboxylate + H2O + H+ ⇌ 2,5-Dioxopentanoate + Ammonium  (cytosol)
   Genes: g.25284.CDS.476

2. acetylornithine transaminase, EC 2.6.1.11
   N(2)-acetyl-L-ornithine + 2-Oxoglutarate ⇌ 2-acetamido-5-oxopentanoate + L-glutamate(1-)  (cytosol)
   Genes: 1189311.3.peg.2188

3. ornithine transacetylase, EC 2.3.1.35
   N(2)-acetyl-L-ornithine + L-glutamate(1-) ⇌ N-acetyl-L-glutamate(2-) + Ornithine  (cytosol)
   Genes: 1189311.3.peg.1121

4. putative succinylornthine synthesis (hypothetical reaction)
   Ornithine + Succinate → H2O + N2-Succinyl-L-ornithine  (cytosol)

5. N-succinyl-L-ornithine transcarbamylase
   Carbamoyl phosphate + N2-Succinyl-L-ornithine → phosphate + N-succinyl-L-citrulline  (cytosol)

6. N-succinyl-L-citrulline desuccinylase (spontaneous)
   H2O + N-succinyl-L-citrulline → L-citrulline + H+ + Succinate  (cytosol)

7. N-(omega)-Hydroxyarginine,NADPH:oxygen oxidoreductase (nitric-oxide-forming)
   NADPH + 2 N-(omega)-Hydroxyarginine + 2 O2 ⇌ 2 L-citrulline + 2 H2O + H+ + NADP+ + 2 Nitric oxide  (cytosol)
   Genes: g.25284.CDS.1625

8. ornithine cyclodeaminase, EC 4.3.1.12
   Ornithine → Ammonium + L-proline  (cytosol)
   Genes: 1189311.3.peg.1907

9. L-ProlineNADP+ 5-oxidoreductase
   NADP+ + L-proline ⇌ 1-Pyrroline-5-carboxylate + 2 H+ + NADPH  (cytosol)
   Genes: 1189311.3.peg.267

10. L-ProlineNAD+ 5-Oxidoreductase, EC 1.5.1.2, 1.5.99.8
   NAD+ + L-proline → 1-Pyrroline-5-carboxylate + 2 H+ + NADH  (cytosol)
   Genes: g.25284.CDS.550

11. Proline Dehydrogenase, EC 1.5.-.-, 1.5.99.8
   FAD + L-proline → 1-Pyrroline-5-carboxylate + FADH2 + H+  (cytosol)
   Genes: g.25284.CDS.566

12. allophanate hydrolase, EC 3.5.1.54
   Allophanate + H2O + 3 H+ → 2 CO2 + 2 Ammonium  (cytosol)
   Genes: (g.25284.CDS.612 or g.25284.CDS.723) and (g.25284.CDS.102 or g.25284.CDS.879)

13. Arginine deiminase
   L-argininium(1+) + H2O → L-citrulline + Ammonium  (cytosol)
   Genes: ((g.25284.CDS.1379 or g.25284.CDS.1302 or g.25284.CDS.2235)) or ((g.25284.CDS.1379 or g.25284.CDS.2235 or g.25284.CDS.1302))

14. arginine decarboxylase, EC 4.1.1.19
   L-argininium(1+) + H+ → agmatinium(2+) + CO2  (cytosol)
   Genes: g.25284.CDS.2326

15. Carbamate kinase
   ATP + CO2 + Ammonium → ADP + Carbamoyl phosphate + 2 H+  (cytosol)
   Genes: g.25284.CDS.1199 or g.25284.CDS.1577 or g.25284.CDS.1807 or g.25284.CDS.1974

16. N-acetylornithine carbamoyltransferase
   N(2)-acetyl-L-ornithine + Carbamoyl phosphate → N-Acetyl-L-citrulline + phosphate  (cytosol)
   Genes: 1189311.3.peg.1131 or 1189311.3.peg.1132 or 1189311.3.peg.2310 or 1189311.3.peg.991

17. L-Erythro-4-Hydroxyglutamate:2-Oxoglutarate Aminotransferase, EC 2.6.1.23
   2-Oxoglutarate + erythro-4-hydroxy-L-glutamate(1-) → 4-hydroxy-2-oxoglutarate(2-) + L-glutamate(1-)  (cytosol)
   Genes: g.25284.CDS.1905

18. gamma-glutamyl-gamma aminobutyric acid dehydrogenase, EC 1.2.1.-
   gamma-glutamyl-gamma-butyraldehyde + H2O + NADP+ ⇌ gamma-glutamyl-gamma aminobutyric acid + 2 H+ + NADPH  (cytosol)
   Genes: g.25284.CDS.778

19. Gamma-glutamyl-gamma aminobutyric acid dehydrogenase, NAD
   gamma-glutamyl-gamma-butyraldehyde + H2O + NAD+ ⇌ gamma-glutamyl-gamma aminobutyric acid + 2 H+ + NADH  (cytosol)
   Genes: g.25284.CDS.778

20. methylthioadenosine nucleosidase, EC 3.2.2.16, 3.2.2.9
   5-Methylthioadenosine + H2O → 5-Methylthio-D-ribose + Adenine  (cytosol)
   Genes: (g.25284.CDS.901) and (g.25284.CDS.901)

21. Nitric Oxide Synthase (Intermediate Forming), EC 1.14.13.39
   L-argininium(1+) + H+ + NADPH + O2 → H2O + NADP+ + N-(omega)-Hydroxyarginine  (cytosol)
   Genes: g.25284.CDS.1625

22. Proline dehydrogenase (trans-4-Hydroxy-L-proline)
   trans-4-hydroxy-L-proline + FAD ⇌ L-1-Pyrroline-3-hydroxy-5-carboxylate + FADH2 + H+  (cytosol)
   Genes: ((g.25284.CDS.566)) or ((g.25284.CDS.975))

23. Succinylarginine dihydrolase, EC 3.5.3.23
   2 H2O + 2 H+ + N2-Succinyl-L-arginine → CO2 + 2 Ammonium + N2-Succinyl-L-ornithine  (cytosol)
   Genes: g.25284.CDS.1302 or g.25284.CDS.2235 or g.25284.CDS.1379

24. Spermidine acetyltransferase, EC 2.3.1.57
   Acetyl-CoA + Spermidine → N(1)-acetylspermidinium(2+) + CoA + H+  (cytosol)
   Genes: g.25284.CDS.2305

25. Spermidine acetyltransferase (N8), EC 2.3.1.57, 2.6.1.29
   Acetyl-CoA + Spermidine → CoA + H+ + N(8)-acetylspermidinium(2+)  (cytosol)
   Genes: g.25284.CDS.2305

26. urease, EC 3.5.1.5
   H2O + 2 H+ + Urea → CO2 + 2 Ammonium  (cytosol)
   Genes: ((g.25284.CDS.1449) and (g.25284.CDS.1748) and (g.25284.CDS.1242)) or ((g.25284.CDS.1311 or g.25284.CDS.1190) and (g.25284.CDS.1157) and (g.25284.CDS.1494) and (g.25284.CDS.1684))

Subsystem: Arginine and proline metabolism